Cell Envelope Biosynthesis in an organism or community that the file does not name
Subsystem of SRR9206046.asm1 (Gibbons-Lab/2021_microbiome_course_data), a genome-scale metabolic model of an organism or community that the file does not name. It holds 45 reactions and 28 genes.
The model file names no subsystems; reactions are grouped by the subsystem or pathway that their identifiers have in BiGG, VMH, KEGG or MetaCyc, so a group may be only a fragment of its pathway.

- (R)-3-Hydroxyoctanoyl-[acyl-carrier protein] → H2O + Trans-Oct-2-enoyl-[acyl-carrier protein] in the cytosol. 3-hydroxyacyl-[acyl-carrier-protein] dehydratase (n-C8:0) (EC 2.3.1.-, 2.3.1.85, 2.3.1.86, 4.2.1.58, 4.2.1.59, 4.2.1.61), encoded by k141_42_10.
- H+ + NADH + Trans-Oct-2-enoyl-[acyl-carrier protein] → NAD+ + Octanoyl-ACP (n-C8:0ACP) in the cytosol. Enoyl-[acyl-carrier-protein] reductase (NADH) (n-C8:0) (EC 2.3.1.-), encoded by k141_25_20.
- H2O + Octanoyl-ACP (n-C8:0ACP) → Acyl carrier protein + H+ + Octanoate (n-C8:0) in the cytosol. Fatty-acyl-ACP hydrolase (EC 3.1.2.21), no gene assigned.
- Acyl carrier protein + ATP + Tetradecenoate (n-C14:1) → AMP + Diphosphate + Cis-tetradec-7-enoyl-[acyl-carrier protein] (n-C14:1) in the cytosol. Acyl-[acyl-carrier-protein] synthetase  (n-C14:1) (EC 6.2.1.20), encoded by k141_10_9 or k141_56_32.
- Acyl carrier protein + ATP + Hexadecenoate (n-C16:1) → AMP + Cis-hexadec-9-enoyl-[acyl-carrier protein] (n-C16:1) + Diphosphate in the cytosol. Acyl-[acyl-carrier-protein] synthetase  (n-C16:1), encoded by k141_10_9 or k141_56_32.
- Acyl carrier protein + ATP + Dodecanoate (n-C12:0) → AMP + Dodecanoyl-ACP (n-C12:0ACP) + Diphosphate in the cytosol. Acyl-[acyl-carrier-protein] synthetase  (n-C12:0) (EC 6.2.1.), encoded by k141_10_9 or k141_56_32.
- Acyl carrier protein + ATP + Octanoate (n-C8:0) → AMP + Octanoyl-ACP (n-C8:0ACP) + Diphosphate in the cytosol. Acyl-[acyl-carrier-protein] synthetase  (n-C8:0) (EC 6.2.1.), encoded by k141_10_9 or k141_56_32.
- 2 D-Alanine + ATP ⇌ ADP + D-Alanyl-D-alanine + H+ + Phosphate in the cytosol. D-alanine-D-alanine ligase (reversible) (EC 6.3.2.4), encoded by k141_48_163 or k141_54_101.
- D-Alanyl-D-alanine + ATP + UDP-N-acetylmuramoyl-L-alanyl-D-gamma-glutamyl-meso-2,6-diaminopimelate → ADP + H+ + Phosphate + UDP-N-acetylmuramoyl-L-alanyl-D-glutamyl-meso-2,6-diaminopimeloyl-D-alanyl-D-alanine in the cytosol. UDP-N-acetylmuramoyl-L-alanyl-D-glutamyl-meso-2,6-diaminopimeloyl-D-alanyl-D-alanine synthetase (EC 6.3.2.10), encoded by k141_13_16.
- Undecaprenyl phosphate + UDP-N-acetylmuramoyl-L-alanyl-D-glutamyl-meso-2,6-diaminopimeloyl-D-alanyl-D-alanine → Undecaprenyl-diphospho-N-acetylmuramoyl-L-alanyl-D-glutamyl-meso-2,6-diaminopimeloyl-D-alanyl-D-alanine + UMP in the cytosol. Phospho-N-acetylmuramoyl-pentapeptide-transferase (meso-2,6-diaminopimelate) (EC 2.7.8.13), encoded by k141_32_79.
- UDP-N-acetyl-D-glucosamine + Undecaprenyl-diphospho-N-acetylmuramoyl-L-alanyl-D-glutamyl-meso-2,6-diaminopimeloyl-D-alanyl-D-alanine → H+ + Undecaprenyl-diphospho-N-acetylmuramoyl-(N-acetylglucosamine)-L-ala-D-glu-meso-2,6-diaminopimeloyl-D-ala-D-ala + UDP in the cytosol. UDP-N-acetylglucosamine-N-acetylmuramyl-(pentapeptide)pyrophosphoryl-undecaprenol N-acetylglucosamine transferase (EC 2.4.1.227), encoded by k141_54_41.
- ATP [cytosol] + CoA [cytosol] + Decanoate (n-C10:0) [periplasm] + H+ [periplasm] → AMP [cytosol] + Decanoyl-CoA (n-C10:0CoA) [cytosol] + H+ [cytosol] + Diphosphate [cytosol]. Fatty-acid-CoA ligase (decanoate transport via vectoral Co-A coupling), encoded by k141_0_50 or k141_48_73 or k141_49_97 or k141_56_32.
- Decanoyl-CoA (n-C10:0CoA) + H2O → CoA + Decanoate (n-C10:0) + H+ in the cytosol. Fatty-acid-CoA thioesterase (decanoate) (EC 3.1.2.2), no gene assigned.
- ATP [cytosol] + CoA [cytosol] + Dodecanoate (n-C12:0) [periplasm] + H+ [periplasm] → AMP [cytosol] + Dodecanoyl-CoA (n-C12:0CoA) [cytosol] + H+ [cytosol] + Diphosphate [cytosol]. Fatty-acid-CoA ligase (dodecanoate transport via vectoral Co-A coupling), encoded by k141_0_50 or k141_48_73 or k141_49_97 or k141_56_32.
- Dodecanoyl-CoA (n-C12:0CoA) + H2O → CoA + Dodecanoate (n-C12:0) + H+ in the cytosol. Fatty-acid-CoA thioesterase (dodecanoate) (EC 3.1.2.2), no gene assigned.
- ATP [cytosol] + CoA [cytosol] + H+ [periplasm] + Tetradecanoate (n-C14:0) [periplasm] → AMP [cytosol] + H+ [cytosol] + Diphosphate [cytosol] + Tetradecanoyl-CoA (n-C14:0CoA) [cytosol]. Fatty-acid-CoA ligase (tetradecanoate transport via vectoral Co-A coupling), encoded by k141_0_50 or k141_48_73 or k141_49_97 or k141_56_32.
- H2O + Tetradecanoyl-CoA (n-C14:0CoA) → CoA + H+ + Tetradecanoate (n-C14:0) in the cytosol. Fatty-acid-CoA thioesterase (tetradecanoate) (EC 3.1.2.2), no gene assigned.
- ATP [cytosol] + CoA [cytosol] + H+ [periplasm] + Tetradecenoate (n-C14:1) [periplasm] → AMP [cytosol] + H+ [cytosol] + Diphosphate [cytosol] + Tetradecenoyl-CoA (n-C14:1CoA) [cytosol]. Fatty-acid-CoA ligase (tetradecenoate transport via vectoral Co-A coupling), encoded by k141_0_50 or k141_48_73 or k141_49_97 or k141_56_32.
- H2O + Tetradecenoyl-CoA (n-C14:1CoA) → CoA + H+ + Tetradecenoate (n-C14:1) in the cytosol. Fatty-acid-CoA thioesterase (tetradecenoate), no gene assigned.
- ATP [cytosol] + CoA [cytosol] + H+ [periplasm] + Hexadecanoate (n-C16:0) [periplasm] → AMP [cytosol] + H+ [cytosol] + Palmitoyl-CoA (n-C16:0CoA) [cytosol] + Diphosphate [cytosol]. Fatty-acid-CoA ligase (hexadecanoate transport via vectoral Co-A coupling), encoded by k141_0_50 or k141_48_73 or k141_49_97 or k141_56_32.
- H2O + Palmitoyl-CoA (n-C16:0CoA) → CoA + H+ + Hexadecanoate (n-C16:0) in the cytosol. Fatty-acid-CoA thioesterase (hexadecanoate) (EC 3.1.2.2, 3.1.2.22), no gene assigned.
- ATP [cytosol] + CoA [cytosol] + H+ [periplasm] + Hexadecenoate (n-C16:1) [periplasm] → AMP [cytosol] + H+ [cytosol] + Hexadecenoyl-CoA (n-C16:1CoA) [cytosol] + Diphosphate [cytosol]. Fatty-acid-CoA ligase (hexadecenoate transport via vectoral Co-A coupling), encoded by k141_0_50 or k141_48_73 or k141_49_97 or k141_56_32.
- H2O + Hexadecenoyl-CoA (n-C16:1CoA) → CoA + H+ + Hexadecenoate (n-C16:1) in the cytosol. Fatty-acid-CoA thioesterase (hexadecenoate), no gene assigned.
- ATP [cytosol] + CoA [cytosol] + H+ [periplasm] + Octadecanoate (n-C18:0) [periplasm] → AMP [cytosol] + H+ [cytosol] + Diphosphate [cytosol] + Stearoyl-CoA (n-C18:0CoA) [cytosol]. Fatty-acid-CoA ligase (octadecanoate transport via vectoral Co-A coupling), encoded by k141_0_50 or k141_48_73 or k141_49_97 or k141_56_32.
- H2O + Stearoyl-CoA (n-C18:0CoA) → CoA + H+ + Octadecanoate (n-C18:0) in the cytosol. Fatty-acid-CoA thioesterase (octadecanoate) (EC 3.1.2.2), no gene assigned.
- ATP [cytosol] + CoA [cytosol] + H+ [periplasm] + Octadecenoate (n-C18:1) [periplasm] → AMP [cytosol] + H+ [cytosol] + Octadecenoyl-CoA (n-C18:1CoA) [cytosol] + Diphosphate [cytosol]. Fatty-acid-CoA ligase (octadecenoate transport via vectoral Co-A coupling), encoded by k141_0_50 or k141_48_73 or k141_49_97 or k141_56_32.
- H2O + Octadecenoyl-CoA (n-C18:1CoA) → CoA + H+ + Octadecenoate (n-C18:1) in the cytosol. Fatty-acid-CoA thioesterase (octadecenoate), no gene assigned.
- ATP [cytosol] + CoA [cytosol] + H+ [periplasm] + Hexanoate (n-C6:0) [periplasm] → AMP [cytosol] + H+ [cytosol] + Hexanoyl-CoA (n-C6:0CoA) [cytosol] + Diphosphate [cytosol]. Fatty-acid-CoA ligase (hexanoate transport via vectoral Co-A coupling), encoded by k141_0_50 or k141_48_73 or k141_49_97 or k141_56_32.
- H2O + Hexanoyl-CoA (n-C6:0CoA) → CoA + H+ + Hexanoate (n-C6:0) in the cytosol. Fatty-acid-CoA thioesterase (hexanoate), no gene assigned.
- ATP [cytosol] + CoA [cytosol] + H+ [periplasm] + Octanoate (n-C8:0) [periplasm] → AMP [cytosol] + H+ [cytosol] + Octanoyl-CoA (n-C8:0CoA) [cytosol] + Diphosphate [cytosol]. Fatty-acid-CoA ligase (octanoate transport via vectoral Co-A coupling), encoded by k141_0_50 or k141_48_73 or k141_49_97 or k141_56_32.
- Acetyl-CoA + D-Glucosamine 1-phosphate → N-Acetyl-D-glucosamine 1-phosphate + CoA + H+ in the cytosol. Glucosamine-1-phosphate N-acetyltransferase (EC 2.3.1.157, 2.3.1.4), encoded by k141_35_7.
- N-Acetyl-D-glucosamine 1-phosphate + H+ + UTP → Diphosphate + UDP-N-acetyl-D-glucosamine in the cytosol. UDP-N-acetylglucosamine diphosphorylase (EC 2.7.7.23), encoded by k141_35_7.
- Phosphoenolpyruvate + UDP-N-acetyl-D-glucosamine → Phosphate + UDP-N-acetyl-3-O-(1-carboxyvinyl)-D-glucosamine in the cytosol. UDP-N-acetylglucosamine 1-carboxyvinyltransferase (EC 2.5.1.7), encoded by k141_64_99.
- H+ + NADPH + UDP-N-acetyl-3-O-(1-carboxyvinyl)-D-glucosamine → NADP+ + UDP-N-acetylmuramate in the cytosol. UDP-N-acetylenolpyruvoylglucosamine reductase (EC 1.3.1.98), encoded by k141_40_58.
- L-Alanine + ATP + UDP-N-acetylmuramate → ADP + H+ + Phosphate + UDP-N-acetylmuramoyl-L-alanine in the cytosol. UDP-N-acetylmuramoyl-L-alanine synthetase (EC 6.3.2.8), encoded by k141_54_42.
- ATP + D-Glutamate + UDP-N-acetylmuramoyl-L-alanine → ADP + H+ + Phosphate + UDP-N-acetylmuramoyl-L-alanyl-D-glutamate in the cytosol. UDP-N-acetylmuramoyl-L-alanyl-D-glutamate synthetase (EC 6.3.2.9), encoded by k141_32_78.
- Meso-2,6-Diaminoheptanedioate + ATP + UDP-N-acetylmuramoyl-L-alanyl-D-glutamate → ADP + H+ + Phosphate + UDP-N-acetylmuramoyl-L-alanyl-D-gamma-glutamyl-meso-2,6-diaminopimelate in the cytosol. UDP-N-acetylmuramoyl-L-alanyl-D-glutamyl-meso-2,6-diaminopimelate synthetase (EC 6.3.2.13), encoded by k141_32_80.
- D-Glucose 1-phosphate + H+ + UTP → Diphosphate + UDPglucose in the cytosol. UTP-glucose-1-phosphate uridylyltransferase (irreversible) (EC 2.7.7.64, 2.7.7.9), encoded by k141_50_1.
- D-Fructose 6-phosphate + L-Glutamine → D-Glucosamine 6-phosphate + L-Glutamate in the cytosol. Glutamine-fructose-6-phosphate transaminase (EC 2.6.1.16), encoded by k141_48_18.
- D-Glucosamine 1-phosphate ⇌ D-Glucosamine 6-phosphate in the cytosol. Phosphoglucosamine mutase (EC 5.4.2.10), encoded by k141_48_187 or k141_48_22.
- D-Glutamate ⇌ L-Glutamate in the cytosol. Glutamate racemase (EC 5.1.1.3), encoded by k141_35_173.
- GDP + H+ + D-Mannose 1-phosphate → GDP-D-mannose + Phosphate in the cytosol. Mannose-1-phosphate guanylyltransferase (GDP) (EC 2.7.7.22), encoded by k141_13_14 or k141_50_1.
- H2O + 1D-myo-Inositol 1-phosphate → Myo-Inositol + Phosphate in the cytosol. Myo-inositol 1-phosphatase (EC 3.1.3.25), encoded by k141_11_34 or k141_48_19.
- H2O + Undecaprenyl diphosphate → H+ + Phosphate + Undecaprenyl phosphate in the cytosol. Undecaprenyl-diphosphatase, encoded by k141_54_161 or k141_54_56.
- H2O + Undecaprenyl diphosphate → H+ + Phosphate + Undecaprenyl phosphate in the extracellular space. Undecaprenyl-diphosphatase (periplasm), encoded by k141_54_56.